SRR9222086.asm1 (Gibbons-Lab/2021_microbiome_course_data): Fatty acid synthesis
Organism: an organism or community that the file does not name
4 reactions and 7 genes.
The model file names no subsystems; reactions are grouped by the subsystem or pathway that their identifiers have in BiGG, VMH, KEGG or MetaCyc, so a group may be only a fragment of its pathway.

reaction | equation | compartment | EC | gene rule | PMID
FASC141ACP: Fatty acid biosynthesis (n-C14:1) | Dodecanoyl-ACP (n-C12:0ACP) + 2 H+ + Malonyl-[acyl-carrier protein] + NADPH -> Acyl carrier protein + CO2 + H2O + NADP+ + Cis-tetradec-7-enoyl-[acyl-carrier protein] (n-C14:1) | cytosol | - | (k141_47_141 and k141_47_144 and k141_55_9 and k141_74_25) or (k141_47_141 and k141_47_142 and k141_47_144 and k141_55_9 and k141_74_25) | -
KAS13: B-ketoacyl synthetase (octadecanoate) | Acetyl-CoA + 23 H+ + 8 Malonyl CoA + 16 NADPH -> 8 CO2 + 9 CoA + 7 H2O + 16 NADP+ + Octadecanoate (n-C18:0) | cytosol | 2.3.1.41 | (k141_190_15 and k141_47_140 and k141_47_141 and k141_47_142 and k141_47_144) or (k141_47_140 and k141_47_141 and k141_47_142 and k141_47_144 and k141_74_25) | -
KAS17: B-ketoacyl synthetase (n-C18:1) | Acetyl-CoA + 22 H+ + 8 Malonyl CoA + 15 NADPH -> 8 CO2 + 9 CoA + 7 H2O + 15 NADP+ + Octadecenoate (n-C18:1) | cytosol | - | (k141_190_15 and k141_47_140 and k141_47_141 and k141_47_142 and k141_47_144) or (k141_47_140 and k141_47_141 and k141_47_142 and k141_47_144 and k141_74_25) | -
KAS7: B-ketoacyl synthetase (n-C16:1) | Acetyl-CoA + 19 H+ + 7 Malonyl CoA + 13 NADPH -> 7 CO2 + 8 CoA + 6 H2O + Hexadecenoate (n-C16:1) + 13 NADP+ | cytosol | - | (k141_190_15 and k141_47_140 and k141_47_141 and k141_47_142 and k141_47_144) or (k141_47_140 and k141_47_141 and k141_47_142 and k141_47_144 and k141_74_25) | -